One subsystem of 1333651.0 (lanl/friendlyNets), a genome-scale metabolic model of Bifidobacterium moukalabense: 13 reactions and 7 genes.
The model file names no subsystems; reactions are grouped by the subsystem or pathway that their identifiers have in BiGG, VMH, KEGG or MetaCyc, so a group may be only a fragment of its pathway.

1. GTP 8,9-hydrolase, EC 3.5.4.16
   H2O + GTP → Formamidopyrimidine nucleoside triphosphate  (cytosol)
   Genes: WP_034876899.1

2. formamidopyrimidine nucleoside triphosphate amidohydrolase, EC 3.5.4.16
   Formamidopyrimidine nucleoside triphosphate + H2O ⇌ Formate + 2,5-Diaminopyrimidine nucleoside triphosphate + H+  (cytosol)
   Genes: WP_034876899.1

3. 2,5-Diaminopyrimidine nucleoside triphosphate mutase, EC 3.5.4.16
   2,5-Diaminopyrimidine nucleoside triphosphate ⇌ 2,5-Diamino-6-(5'-triphosphoryl-3',4'-trihydroxy-2'-oxopentyl)- amino-4-oxopyrimidine  (cytosol)
   Genes: WP_034876899.1

4. 2-Amino-4-hydroxy-6-(erythro-1,2,3-trihydroxypropyl) dihydropteridine triphosphate hydrolase, EC 3.5.4.16
   2,5-Diamino-6-(5'-triphosphoryl-3',4'-trihydroxy-2'-oxopentyl)- amino-4-oxopyrimidine → 7,8-Dihydroneopterin 3'-triphosphate + H2O  (cytosol)
   Genes: WP_034876899.1 or WP_137652338.1

5. 2-Amino-4-hydroxy-6-(erythro-1,2,3-trihydroxypropyl) dihydropteridine triphosphate phosphohydrolase (alkaline optimum), EC 3.1.3.1
   3 H2O + 7,8-Dihydroneopterin 3'-triphosphate → 3 Phosphate + 3 H+ + Dihydroneopterin  (cytosol)
   Genes: WP_171002021.1

6. 2-amino-4-hydroxy-6-(D-erythro-1,2,3-trihydroxypropyl)-7,8-dihydropteridine glycolaldehyde-lyase, EC 4.1.2.25
   Dihydroneopterin ⇌ Glycolaldehyde + 6-hydroxymethyl dihydropterin  (cytosol)
   Genes: WP_137655728.1

7. ATP:2-amino-4-hydroxy-6-hydroxymethyl-7,8-dihydropteridine 6'-pyrophosphotransferase, EC 2.7.6.3
   ATP + 6-hydroxymethyl dihydropterin → AMP + H+ + 2-Amino-4-hydroxy-6-hydroxymethyl-7-8-dihydropteridinediphosphate  (cytosol)
   Genes: WP_137655728.1

8. 2-amino-4-hydroxy-6-hydroxymethyl-7,8-dihydropteridine-diphosphate:4-aminobenzoate 2-amino-4-hydroxydihydropteridine-6-methenyltransferase, EC 2.5.1.15
   ABEE + 2-Amino-4-hydroxy-6-hydroxymethyl-7-8-dihydropteridinediphosphate → PPi + H+ + Dihydropteroate  (cytosol)
   Genes: WP_137655728.1 or WP_137655727.1

9. 2-amino-4-hydroxy-6-hydroxymethyl-7,8-dihydropteridine:4-aminobenzoate 2-amino-4-hydroxydihydropteridine-6-methenyltransferase, EC 2.5.1.15
   ABEE + 6-hydroxymethyl dihydropterin ⇌ H2O + Dihydropteroate  (cytosol)
   Genes: WP_137655728.1 or WP_137655727.1

10. 7,8-dihydropteroate:L-glutamate ligase (ADP-forming), EC 6.3.2.12, 6.3.2.17
   ATP + L-Glutamate + Dihydropteroate → ADP + Phosphate + H+ + Dihydrofolate  (cytosol)
   Genes: WP_171002654.1 and WP_171002654.1

11. chorismate:L-glutamine aminotransferase, EC 2.6.1.85
   L-Glutamine + Chorismate → L-Glutamate + ADC  (cytosol)

12. Tetrahydrofolate:L-glutamate gamma-ligase (ADP-forming), EC 6.3.2.17
   ATP + L-Glutamate + Tetrahydrofolate → THF-L-glutamate + ADP + Phosphate + H+  (cytosol)
   Genes: WP_171002654.1

13. 4-amino-4-deoxychorismate pyruvate-lyase, EC 4.1.3.38
   ADC → Pyruvate + H+ + ABEE  (cytosol)
   Genes: WP_034876155.1

Genes: WP_137655728.1, WP_137655727.1, WP_034876899.1, WP_137652338.1, WP_171002021.1, WP_034876155.1, WP_171002654.1

Subsystem: Folate biosynthesis